S1SBMLmodel (Benjamin-Reyes-S/MitoCore-curation-workflow): Exchange and demand reactions
Organism: Homo sapiens
313 reactions.

Boundary reactions, external, both ways: 2-Hydroxybutanoic acid; Acetate; Acetoacetate; 2-Oxoglutarate; beta-Alanine; L-Alanine; L-Arginine; N-(L-Arginino)succinate; L-Asparagine; L-Aspartate; (R)-3-Hydroxybutanoate; Bilirubin; Biomass; Butanoic acid; Choline; Citrate; L-Citrulline; CO; CO2; Creatine; Cyanide ion; L-Cysteine; Ethanol; Fe2; Formate; Fumarate; D-Glucose; L-Glutamine; L-Glutamate; Glycine; Glycerol; H; H2O; Hydrogen sulfide; HCO3-; Hexadecanoic acid; L-Histidine; Isocitrate; L-Isoleucine; (S)-Lactate; L-Leucine; L-Lysine; (S)-Malate; 3-Mercaptolactate; L-Methionine; NAD; NADH; Ammonia; Nitric oxide; Oxygen; Oxaloacetate; Phosphatidylcholine; Phosphocreatine; Phosphatidylethanolamine; L-Phenylalanine; Orthophosphate; Propanoate; L-Proline; Phosphatidylserine; L-Serine; Sulfite; Succinate; Thiocyanate; L-Threonine; L-Tryptophan; Thiosulfate; L-Tyrosine; Urea; L-Valine; Folate.
Boundary reactions, extracellular space, enters the system: Glycogen C6H10O5.
Boundary reactions, sMOMENT, leaves the system: arm reaction metabolite for splitting of HEX1; arm reaction metabolite for splitting of FBA forward; arm reaction metabolite for splitting of FBA; arm reaction metabolite for splitting of ENO forward; arm reaction metabolite for splitting of ENO; arm reaction metabolite for splitting of CV_MitoCore forward; arm reaction metabolite for splitting of CV_MitoCore; arm reaction metabolite for splitting of ADK1m forward; arm reaction metabolite for splitting of ADK1m; arm reaction metabolite for splitting of NDPK1 forward; arm reaction metabolite for splitting of NDPK1; arm reaction metabolite for splitting of G3PD1 forward; arm reaction metabolite for splitting of G3PD1; arm reaction metabolite for splitting of FACOAL160i; arm reaction metabolite for splitting of ACCOAC; arm reaction metabolite for splitting of HIBDm forward; arm reaction metabolite for splitting of HIBDm; arm reaction metabolite for splitting of AHC; arm reaction metabolite for splitting of r0464c_MitoCore; arm reaction metabolite for splitting of ABUTD; arm reaction metabolite for splitting of NABTNOm; arm reaction metabolite for splitting of GLUDxm; arm reaction metabolite for splitting of GLUDym; arm reaction metabolite for splitting of GLUNm; arm reaction metabolite for splitting of GLUN_MitoCore; arm reaction metabolite for splitting of MTHFC forward; arm reaction metabolite for splitting of MTHFC; arm reaction metabolite for splitting of ALDD2xm; arm reaction metabolite for splitting of ALDD2x; arm reaction metabolite for splitting of ADSS; arm reaction metabolite for splitting of HOXG; arm reaction metabolite for splitting of SPODMm.
Boundary reactions, autoPACMEN, enters the system: prot_pool pseudometabolite for unmeasured proteins.
Boundary reactions, sMOMENT, enters the system: Pseudo-metabolite of protein ENSG00000110717; Pseudo-metabolite of protein ENSG00000189043; Pseudo-metabolite of protein ENSG00000103202; Pseudo-metabolite of protein ENSG00000004779; Pseudo-metabolite of protein ENSG00000127540; Pseudo-metabolite of protein ENSG00000105552; Pseudo-metabolite of protein ENSG00000164258; Pseudo-metabolite of protein ENSG00000119013; Pseudo-metabolite of protein ENSG00000131495; Pseudo-metabolite of protein ENSG00000100577; Pseudo-metabolite of protein ENSG00000101365; Pseudo-metabolite of protein ENSG00000168710; Pseudo-metabolite of protein ENSG00000168653; Pseudo-metabolite of protein ENSG00000068366; Pseudo-metabolite of protein ENSG00000115286; Pseudo-metabolite of protein ENSG00000158864; Pseudo-metabolite of protein ENSG00000145494; Pseudo-metabolite of protein ENSG00000062485; Pseudo-metabolite of protein ENSG00000183648; Pseudo-metabolite of protein ENSG00000213619; Pseudo-metabolite of protein ENSG00000138413; Pseudo-metabolite of protein ENSG00000167863; Pseudo-metabolite of protein ENSG00000167283; Pseudo-metabolite of protein ENSG00000115419; Pseudo-metabolite of protein ENSG00000165264; Pseudo-metabolite of protein ENSG00000065518; Pseudo-metabolite of protein ENSG00000166136; Pseudo-metabolite of protein ENSG00000267855; Pseudo-metabolite of protein ENSG00000151366; Pseudo-metabolite of protein ENSG00000130414; Pseudo-metabolite of protein ENSG00000130313; Pseudo-metabolite of protein ENSG00000123983; Pseudo-metabolite of protein ENSG00000140990; Pseudo-metabolite of protein ENSG00000148672; Pseudo-metabolite of protein ENSG00000104687; Pseudo-metabolite of protein ENSG00000198712; Pseudo-metabolite of protein ENSG00000142168; Pseudo-metabolite of protein ENSG00000125166; Pseudo-metabolite of protein ENSG00000102144; Pseudo-metabolite of protein ENSG00000106992; Pseudo-metabolite of protein ENSG00000198899; Pseudo-metabolite of protein ENSG00000198888; Pseudo-metabolite of protein ENSG00000198840; Pseudo-metabolite of protein ENSG00000198786; Pseudo-metabolite of protein ENSG00000228253; Pseudo-metabolite of protein ENSG00000149925; Pseudo-metabolite of protein ENSG00000112096; Pseudo-metabolite of protein ENSG00000111640; Pseudo-metabolite of protein ENSG00000126522; Pseudo-metabolite of protein ENSG00000175198; Pseudo-metabolite of protein ENSG00000114054; Pseudo-metabolite of protein ENSG00000126088; Pseudo-metabolite of protein ENSG00000110955; Pseudo-metabolite of protein ENSG00000074800; Pseudo-metabolite of protein ENSG00000105220; Pseudo-metabolite of protein ENSG00000111716; Pseudo-metabolite of protein ENSG00000233276; Pseudo-metabolite of protein ENSG00000173660; Pseudo-metabolite of protein ENSG00000091483; Pseudo-metabolite of protein ENSG00000152556; Pseudo-metabolite of protein ENSG00000131828; Pseudo-metabolite of protein ENSG00000179091; Pseudo-metabolite of protein ENSG00000111674; Pseudo-metabolite of protein ENSG00000151552; Pseudo-metabolite of protein ENSG00000091140; Pseudo-metabolite of protein ENSG00000164919; Pseudo-metabolite of protein ENSG00000109107; Pseudo-metabolite of protein ENSG00000150768; Pseudo-metabolite of protein ENSG00000135940; Pseudo-metabolite of protein ENSG00000168291; Pseudo-metabolite of protein ENSG00000137992; Pseudo-metabolite of protein ENSG00000117054; Pseudo-metabolite of protein ENSG00000160211; Pseudo-metabolite of protein ENSG00000100714; Pseudo-metabolite of protein ENSG00000197894; Pseudo-metabolite of protein ENSG00000111775; Pseudo-metabolite of protein ENSG00000131143; Pseudo-metabolite of protein ENSG00000148218; Pseudo-metabolite of protein ENSG00000108515; Pseudo-metabolite of protein ENSG00000112695; Pseudo-metabolite of protein ENSG00000117448; Pseudo-metabolite of protein ENSG00000067225; Pseudo-metabolite of protein ENSG00000126267; Pseudo-metabolite of protein ENSG00000156467; Pseudo-metabolite of protein ENSG00000135821; Pseudo-metabolite of protein ENSG00000127184; Pseudo-metabolite of protein ENSG00000122971; Pseudo-metabolite of protein ENSG00000103876; Pseudo-metabolite of protein ENSG00000120053; Pseudo-metabolite of protein ENSG00000154723; Pseudo-metabolite of protein ENSG00000156515; Pseudo-metabolite of protein ENSG00000178127; Pseudo-metabolite of protein ENSG00000178741; Pseudo-metabolite of protein ENSG00000122729; Pseudo-metabolite of protein ENSG00000117118; Pseudo-metabolite of protein ENSG00000146085; Pseudo-metabolite of protein ENSG00000011052; Pseudo-metabolite of protein ENSG00000140740; Pseudo-metabolite of protein ENSG00000082212; Pseudo-metabolite of protein ENSG00000101444; Pseudo-metabolite of protein ENSG00000116459; Pseudo-metabolite of protein ENSG00000075239; Pseudo-metabolite of protein ENSG00000128309; Pseudo-metabolite of protein ENSG00000152234; Pseudo-metabolite of protein ENSG00000128928; Pseudo-metabolite of protein ENSG00000069535; Pseudo-metabolite of protein ENSG00000084774; Pseudo-metabolite of protein ENSG00000023228; Pseudo-metabolite of protein ENSG00000163931; Pseudo-metabolite of protein ENSG00000159423; Pseudo-metabolite of protein ENSG00000090013; Pseudo-metabolite of protein ENSG00000099624; Pseudo-metabolite of protein ENSG00000127884; Pseudo-metabolite of protein ENSG00000162368; Pseudo-metabolite of protein ENSG00000103415; Pseudo-metabolite of protein ENSG00000035687; Pseudo-metabolite of protein ENSG00000239900; Pseudo-metabolite of protein ENSG00000137124; Pseudo-metabolite of protein ENSG00000073578; Pseudo-metabolite of protein ENSG00000168906; Pseudo-metabolite of protein ENSG00000010256; Pseudo-metabolite of protein ENSG00000106049; Pseudo-metabolite of protein ENSG00000198814; Pseudo-metabolite of protein ENSG00000151726; Pseudo-metabolite of protein ENSG00000176974; Pseudo-metabolite of protein ENSG00000182199; Pseudo-metabolite of protein ENSG00000117305; Pseudo-metabolite of protein ENSG00000165629; Pseudo-metabolite of protein ENSG00000080819; Pseudo-metabolite of protein ENSG00000119689; Pseudo-metabolite of protein ENSG00000177156; Pseudo-metabolite of protein ENSG00000014641; Pseudo-metabolite of protein ENSG00000146701; Pseudo-metabolite of protein ENSG00000084754; Pseudo-metabolite of protein ENSG00000167315; Pseudo-metabolite of protein ENSG00000115159; Pseudo-metabolite of protein ENSG00000169021; Pseudo-metabolite of protein ENSG00000241837; Pseudo-metabolite of protein ENSG00000065833; Pseudo-metabolite of protein ENSG00000001084; Pseudo-metabolite of protein ENSG00000100983; Pseudo-metabolite of protein ENSG00000145020; Pseudo-metabolite of protein ENSG00000182054; Pseudo-metabolite of protein ENSG00000143149; Pseudo-metabolite of protein ENSG00000153574; Pseudo-metabolite of protein ENSG00000169710; Pseudo-metabolite of protein ENSG00000164904; Pseudo-metabolite of protein ENSG00000119673; Pseudo-metabolite of protein ENSG00000167792; Pseudo-metabolite of protein ENSG00000166411.
Boundary reactions, sMOMENT, enters the system: Pseudo-metabolite of protein ENSG00000143224; Pseudo-metabolite of protein ENSG00000067829; Pseudo-metabolite of protein ENSG00000072210; Pseudo-metabolite of protein ENSG00000112294; Pseudo-metabolite of protein ENSG00000119421; Pseudo-metabolite of protein ENSG00000142657; Pseudo-metabolite of protein ENSG00000106605; Pseudo-metabolite of protein ENSG00000163541; Pseudo-metabolite of protein ENSG00000004455; Pseudo-metabolite of protein ENSG00000059573; Pseudo-metabolite of protein ENSG00000138029; Pseudo-metabolite of protein ENSG00000156110; Pseudo-metabolite of protein ENSG00000083720; Pseudo-metabolite of protein ENSG00000241468; Pseudo-metabolite of protein ENSG00000124172; Pseudo-metabolite of protein ENSG00000169020; Pseudo-metabolite of protein ENSG00000184983; Pseudo-metabolite of protein ENSG00000111669; Pseudo-metabolite of protein ENSG00000183044; Pseudo-metabolite of protein ENSG00000172115; Pseudo-metabolite of protein ENSG00000105953; Pseudo-metabolite of protein ENSG00000119711; Pseudo-metabolite of protein ENSG00000161267; Pseudo-metabolite of protein ENSG00000124767; Pseudo-metabolite of protein ENSG00000278540; Pseudo-metabolite of protein ENSG00000112992; Pseudo-metabolite of protein ENSG00000148090; Pseudo-metabolite of protein ENSG00000180817; Pseudo-metabolite of protein ENSG00000171503; Pseudo-metabolite of protein ENSG00000128609; Pseudo-metabolite of protein ENSG00000063854; Pseudo-metabolite of protein ENSG00000139180; Pseudo-metabolite of protein ENSG00000100889; Pseudo-metabolite of protein ENSG00000138796; Pseudo-metabolite of protein ENSG00000134326; Pseudo-metabolite of protein ENSG00000198130; Pseudo-metabolite of protein ENSG00000120254; Pseudo-metabolite of protein ENSG00000174886; Pseudo-metabolite of protein ENSG00000152642; Pseudo-metabolite of protein ENSG00000110536; Pseudo-metabolite of protein ENSG00000105607; Pseudo-metabolite of protein ENSG00000113924; Pseudo-metabolite of protein ENSG00000103740; Pseudo-metabolite of protein ENSG00000158467; Pseudo-metabolite of protein ENSG00000172340; Pseudo-metabolite of protein ENSG00000124370; Pseudo-metabolite of protein ENSG00000078070; Pseudo-metabolite of protein ENSG00000100412; Pseudo-metabolite of protein ENSG00000116353; Pseudo-metabolite of protein ENSG00000138777; Pseudo-metabolite of protein ENSG00000131844; Pseudo-metabolite of protein ENSG00000131069; Pseudo-metabolite of protein ENSG00000154930; Pseudo-metabolite of protein ENSG00000186010; Pseudo-metabolite of protein ENSG00000136143; Pseudo-metabolite of protein ENSG00000184752; Pseudo-metabolite of protein ENSG00000147853; Pseudo-metabolite of protein ENSG00000197142; Pseudo-metabolite of protein ENSG00000147684.